Pathway: Metabolic pathways - Oligella urethralis (part 5 of 6)
KEGG pathway our01100
Organism: Oligella urethralis (Prokaryotes > Bacteria > Betaproteobacteria > Oligella)
Genes are placed on KEGG's reference pathway by orthology. The organism may not use every step.

Further reactions:
* (2R)-3-Sulfolactate <=> 3-Sulfopyruvate. (2R)-3-Sulfolactate + NAD+ <=> 3-Sulfopyruvate + NADH + H+ (R07136, EC 1.1.1.37). Catalysed by malate dehydrogenase: CEQ07_04430.
* 3-Oxopropanoate <=> Acetyl-CoA. 3-Oxopropanoate + CoA + NAD+ <=> Acetyl-CoA + CO2 + NADH + H+ (R00705, EC 1.2.1.18, 1.2.1.27). Catalysed by malonate-semialdehyde dehydrogenase (acetylating) / methylmalonate-semialdehyde dehydrogenase: mmsA (CEQ07_02940).
* 3-Oxopropanoate <=> Acetyl-CoA. 3-Oxopropanoate + CoA + NADP+ <=> Acetyl-CoA + CO2 + NADPH + H+ (R00706, EC 1.2.1.18). Catalysed by malonate-semialdehyde dehydrogenase (acetylating) / methylmalonate-semialdehyde dehydrogenase: mmsA.
* Acetoacetate <=> (R)-3-Hydroxybutanoate. (R)-3-Hydroxybutanoate + NAD+ <=> Acetoacetate + NADH + H+ (R01361, EC 1.1.1.30). Catalysed by 3-hydroxybutyrate dehydrogenase: CEQ07_10215.
* L-Serine <=> Pyruvate. L-Serine <=> Pyruvate + Ammonia (R00220, EC 4.3.1.19). Catalysed by threonine dehydratase: ilvA.
* 8-Amino-7-(carboxyamino)nonanoate <=> Dethiobiotin. 8-Amino-7-(carboxyamino)nonanoate + ATP <=> Dethiobiotin + ADP + Orthophosphate (R12934, EC 6.3.3.3). Catalysed by dethiobiotin synthetase: CEQ07_00085.
* CDP-4-dehydro-6-deoxy-D-glucose <=> CDP-4-dehydro-3,6-dideoxy-D-glucose. CDP-4-dehydro-3,6-dideoxy-D-glucose + NAD+ + H2O <=> CDP-4-dehydro-6-deoxy-D-glucose + NADH + H+ (R03391, EC 1.17.1.1). Catalysed by CDP-4-dehydro-6-deoxyglucose reductase, E3: CEQ07_04715.
* CDP-4-dehydro-6-deoxy-D-glucose <=> CDP-4-dehydro-3,6-dideoxy-D-glucose. CDP-4-dehydro-3,6-dideoxy-D-glucose + NADP+ + H2O <=> CDP-4-dehydro-6-deoxy-D-glucose + NADPH + H+ (R03392, EC 1.17.1.1). Catalysed by CDP-4-dehydro-6-deoxyglucose reductase, E3: CEQ07_04715.
* 1D-myo-Inositol 3-phosphate <=> myo-Inositol. 1D-myo-Inositol 3-phosphate + H2O <=> myo-Inositol + Orthophosphate (R01187, EC 3.1.3.25). Catalysed by myo-inositol-1(or 4)-monophosphatase: CEQ07_02355, CEQ07_07770.
* L-Arginine <=> Agmatine. L-Arginine <=> Agmatine + CO2 (R00566, EC 4.1.1.19). Catalysed by arginine decarboxylase: CEQ07_00870.
* (S)-Malate <=> Pyruvate + CO2. (S)-Malate + NADP+ <=> Pyruvate + CO2 + NADPH + H+ (R00216, EC 1.1.1.40). Catalysed by malate dehydrogenase (oxaloacetate-decarboxylating)(NADP+): CEQ07_02650, CEQ07_02750.
* Dihydrolipoylprotein <=> Lipoylprotein. Dihydrolipoylprotein + NAD+ <=> Lipoylprotein + NADH + H+ (R03815, EC 1.8.1.4). Catalysed by dihydrolipoyl dehydrogenase: lpdA.
* UDP-alpha-D-galactose <=> UDP-glucose. UDP-glucose <=> UDP-alpha-D-galactose (R00291, EC 5.1.3.2). Catalysed by UDP-glucose 4-epimerase: galE (CEQ07_06700).
* 1-Acyl-sn-glycerol 3-phosphate <=> Phosphatidate. Phosphatidate + CoA <=> 1-Acyl-sn-glycerol 3-phosphate + Acyl-CoA (R02241, EC 2.3.1.51). Catalysed by 1-acyl-sn-glycerol-3-phosphate acyltransferase: CEQ07_01000, CEQ07_03065.
* (S)-1-Pyrroline-5-carboxylate <=> L-Proline. L-Proline + NAD+ <=> (S)-1-Pyrroline-5-carboxylate + NADH + H+ (R01248, EC 1.5.1.2). Catalysed by pyrroline-5-carboxylate reductase: CEQ07_06075.
* Prephenate <=> L-Arogenate. Oxaloacetate + L-Arogenate <=> L-Aspartate + Prephenate (R01731, EC 2.6.1.57). Catalysed by aromatic-amino-acid transaminase: CEQ07_07335.
* L-Arogenate <=> L-Phenylalanine. L-Arogenate <=> L-Phenylalanine + H2O + CO2 (R00691, EC 4.2.1.51). Catalysed by chorismate mutase / prephenate dehydratase: CEQ07_07200.
* D-Glucose 1-phosphate <=> D-Glucose 6-phosphate (R08639, EC 5.4.2.2). Catalysed by phosphomannomutase / phosphoglucomutase: CEQ07_09705.
* Hexadecanoic acid <=> Palmitoyl-CoA. ATP + Hexadecanoic acid + CoA <=> AMP + Palmitoyl-CoA + Diphosphate (R01280, EC 6.2.1.3). Catalysed by long-chain-fatty-acid---CoA ligase: CEQ07_00455.
* Ubiquinone + NADH + H+ => Ubiquinol + NAD+. Ubiquinone + NADH + H+ + 4 H+ <=> Ubiquinol + NAD+ + 4 H+ (R11945, EC 7.1.1.2). Catalysed by NADH-quinone oxidoreductase subunit E: CEQ07_08725; NADH-quinone oxidoreductase subunit F: CEQ07_08720; NADH-quinone oxidoreductase subunit G: CEQ07_08715; NADH-quinone oxidoreductase subunit H: CEQ07_08710; NADH-quinone oxidoreductase subunit I: CEQ07_08705; NADH-quinone oxidoreductase subunit J: CEQ07_08700; NADH-quinone oxidoreductase subunit K: CEQ07_08695; NADH-quinone oxidoreductase subunit L: CEQ07_08690; NADH-quinone oxidoreductase subunit M: CEQ07_08685; NADH-quinone oxidoreductase subunit N: CEQ07_08680.
* D-Ribose 5-phosphate <=> 5-Phospho-alpha-D-ribose 1-diphosphate. ATP + D-Ribose 5-phosphate <=> AMP + 5-Phospho-alpha-D-ribose 1-diphosphate (R01049, EC 2.7.6.1). Catalysed by ribose-phosphate pyrophosphokinase: CEQ07_09670.
* Thiosulfate <=> Sulfate. Thiosulfate + 5 H2O + 8 Ferricytochrome c <=> 2 Sulfate + 8 Ferrocytochrome c + 10 H+ (R10151). Catalysed by sulfur-oxidizing protein SoxY: CEQ07_03625; sulfur-oxidizing protein SoxZ: soxZ (CEQ07_03620).
* 2-Oxoadipate <=> Glutaryl-CoA. 2-Oxoadipate + CoA + NAD+ <=> Glutaryl-CoA + CO2 + NADH + H+ (R01933, EC 1.2.1.-). Catalysed by dihydrolipoyl dehydrogenase: lpdA; 2-oxoglutarate dehydrogenase E2 component (dihydrolipoamide succinyltransferase): CEQ07_02760.
* Cadaverine <=> N-Hydroxycadaverine. Cadaverine + FADH2 + Oxygen <=> N-Hydroxycadaverine + FAD + H2O (R13598, EC 1.14.13.-). Catalysed by putrescine/cadaverine/1,3-diaminopropane N-hydroxylase: CEQ07_03555.
* Malonyl-[acyl-carrier protein] + Hexadecanoyl-[acp] <=> 3-Oxostearoyl-[acp]. Hexadecanoyl-[acp] + Malonyl-[acyl-carrier protein] <=> 3-Oxostearoyl-[acp] + Acyl-carrier protein + CO2 (R07762, EC 2.3.1.179). Catalysed by 3-oxoacyl-[acyl-carrier-protein] synthase II: fabF.
* 3-Oxostearoyl-[acp] <=> (3R)-3-Hydroxyoctadecanoyl-[acyl-carrier protein]. 3-Oxostearoyl-[acp] + NADPH + H+ <=> (3R)-3-Hydroxyoctadecanoyl-[acyl-carrier protein] + NADP+ (R07763, EC 1.1.1.100). Catalysed by 3-oxoacyl-[acyl-carrier protein] reductase: fabG, CEQ07_11060.
* (3R)-3-Hydroxyoctadecanoyl-[acyl-carrier protein] <=> (2E)-Octadecenoyl-[acp]. (3R)-3-Hydroxyoctadecanoyl-[acyl-carrier protein] <=> (2E)-Octadecenoyl-[acp] + H2O (R07764, EC 2.3.1.-, 4.2.1.-). Catalysed by 3-hydroxyacyl-[acyl-carrier-protein] dehydratase: fabZ.
* (2E)-Octadecenoyl-[acp] <=> Octadecanoyl-[acyl-carrier protein]. (2E)-Octadecenoyl-[acp] + NADH + H+ <=> Octadecanoyl-[acyl-carrier protein] + NAD+ (R07765, EC 1.3.1.9). Catalysed by enoyl-[acyl-carrier protein] reductase I: CEQ07_02455, CEQ07_10805.
* Retinol <=> Retinal. Retinol + NAD+ <=> Retinal + NADH + H+ (R02124, EC 1.1.1.1). Catalysed by S-(hydroxymethyl)glutathione dehydrogenase / alcohol dehydrogenase: CEQ07_08630.
* CoA <=> Acyl-carrier protein. CoA + Apo-[acyl-carrier protein] <=> Adenosine 3',5'-bisphosphate + Acyl-carrier protein (R01625, EC 2.7.8.7). Catalysed by holo-[acyl-carrier protein] synthase: CEQ07_07685; enterobactin synthetase component D / holo-[acyl-carrier protein] synthase: CEQ07_03560.
* Acetoacetyl-CoA <=> Acetoacetate. Succinyl-CoA + Acetoacetate <=> Succinate + Acetoacetyl-CoA (R00410, EC 2.8.3.5). Catalysed by 3-oxoacid CoA-transferase subunit B: CEQ07_08830.
* (S)-3-Hydroxybutanoyl-CoA <=> (R)-3-Hydroxybutanoyl-CoA (R03276, EC 5.1.2.3). Catalysed by 3-hydroxyacyl-CoA dehydrogenase / enoyl-CoA hydratase / 3-hydroxybutyryl-CoA epimerase / enoyl-CoA isomerase: CEQ07_00290.
* (R)-3-Hydroxybutanoyl-CoA <=> Poly-beta-hydroxybutyrate. n (R)-3-Hydroxybutanoyl-CoA <=> Poly-beta-hydroxybutyrate + n CoA (R04254, EC 2.3.1.304). Catalysed by poly[(R)-3-hydroxyalkanoate] polymerase subunit PhaC: CEQ07_02920.
* Poly-beta-hydroxybutyrate <=> (R)-3-((R)-3-Hydroxybutanoyloxy)butanoate. Poly-beta-hydroxybutyrate + H2O <=> Poly[(R)-3-hydroxybutanoate]x + (R)-3-((R)-3-Hydroxybutanoyloxy)butanoate (R05118, EC 3.1.1.75). Catalysed by poly(3-hydroxybutyrate) depolymerase: CEQ07_08075.
* 3-Oxopropanoate <=> beta-Alanine. beta-Alanine + 2-Oxoglutarate <=> 3-Oxopropanoate + L-Glutamate (R00908, EC 2.6.1.19, 2.6.1.55). Catalysed by 4-aminobutyrate aminotransferase / (S)-3-amino-2-methylpropionate transaminase / 5-aminovalerate transaminase: gabT; taurine---2-oxoglutarate transaminase: CEQ07_00370.
* Propanoyl-CoA <=> 2-Methylacetoacetyl-CoA. Propanoyl-CoA + Acetyl-CoA <=> CoA + 2-Methylacetoacetyl-CoA (R00927, EC 2.3.1.16). Catalysed by acetyl-CoA acyltransferase: CEQ07_10785.
* Fumarate <=> L-Aspartate. L-Aspartate <=> Fumarate + Ammonia (R00490, EC 4.3.1.1). Catalysed by aspartate ammonia-lyase: aspA (CEQ07_00075).
* L-Glutamate <=> L-Glutamine. L-Glutamine + H2O <=> L-Glutamate + Ammonia (R00256, EC 6.3.5.5). Catalysed by carbamoyl-phosphate synthase large subunit: carB; carbamoyl-phosphate synthase small subunit: CEQ07_03240.
* L-Glutamate <=> (S)-1-Pyrroline-5-carboxylate. (S)-1-Pyrroline-5-carboxylate + NAD+ + 2 H2O <=> L-Glutamate + NADH + H+ (R00707, EC 1.2.1.88). Catalysed by RHH-type transcriptional regulator, proline utilization regulon repressor / proline dehydrogenase / delta 1-pyrroline-5-carboxylate dehydrogenase: putA.
* 2-Oxoglutarate <=> L-Glutamate. L-Glutamate + NAD+ + H2O <=> 2-Oxoglutarate + Ammonia + NADH + H+ (R00243, EC 1.4.1.3). Catalysed by glutamate dehydrogenase (NAD(P)+): CEQ07_04470.
* L-erythro-4-Hydroxyglutamate <=> L-1-Pyrroline-3-hydroxy-5-carboxylate. L-1-Pyrroline-3-hydroxy-5-carboxylate + NAD+ + 2 H2O <=> L-erythro-4-Hydroxyglutamate + NADH + H+ (R04444, EC 1.2.1.88). Catalysed by RHH-type transcriptional regulator, proline utilization regulon repressor / proline dehydrogenase / delta 1-pyrroline-5-carboxylate dehydrogenase: putA.
* L-erythro-4-Hydroxyglutamate <=> L-1-Pyrroline-3-hydroxy-5-carboxylate. L-1-Pyrroline-3-hydroxy-5-carboxylate + NADP+ + 2 H2O <=> L-erythro-4-Hydroxyglutamate + NADPH + H+ (R04445, EC 1.2.1.88). Catalysed by RHH-type transcriptional regulator, proline utilization regulon repressor / proline dehydrogenase / delta 1-pyrroline-5-carboxylate dehydrogenase: putA.
* L-erythro-4-Hydroxyglutamate <=> L-4-Hydroxyglutamate semialdehyde. L-erythro-4-Hydroxyglutamate + NADH + H+ <=> L-4-Hydroxyglutamate semialdehyde + NAD+ + H2O (R05051, EC 1.2.1.88). Catalysed by RHH-type transcriptional regulator, proline utilization regulon repressor / proline dehydrogenase / delta 1-pyrroline-5-carboxylate dehydrogenase: putA.
* (4R)-4-Hydroxy-2-oxoglutarate <=> L-erythro-4-Hydroxyglutamate. D-Aspartate + (4R)-4-Hydroxy-2-oxoglutarate <=> Oxaloacetate + L-erythro-4-Hydroxyglutamate (R05053, EC 2.6.1.21). Catalysed by D-alanine transaminase: CEQ07_10165.
* Pyruvate <=> (S)-Lactate. (S)-Lactate + 2 Ferricytochrome c <=> Pyruvate + 2 Ferrocytochrome c + 2 H+ (R00196, EC 1.1.2.3). Catalysed by L-lactate dehydrogenase (cytochrome): CEQ07_06155, CEQ07_11765.
* Acetate <=> Acetyl adenylate. ATP + Acetate <=> Diphosphate + Acetyl adenylate (R00316, EC 6.2.1.1). Catalysed by acetyl-CoA synthetase: CEQ07_07060.
* Acetyl adenylate <=> Acetyl-CoA. Acetyl adenylate + CoA <=> AMP + Acetyl-CoA (R00236, EC 6.2.1.1). Catalysed by acetyl-CoA synthetase: CEQ07_07060.
* Acetaldehyde <=> Acetate. Acetaldehyde + NAD+ + H2O <=> Acetate + NADH + H+ (R00710, EC 1.2.1.3). Catalysed by alcohol / (R,R)-butanediol / aldehyde dehydrogenase: CEQ07_06930.
* Acetaldehyde <=> Acetate. Acetaldehyde + NADP+ + H2O <=> Acetate + NADPH + H+ (R00711, EC 1.2.1.-). Catalysed by aldehyde dehydrogenase: CEQ07_01075.
* alpha-D-Ribose 1,2-cyclic phosphate 5-phosphate <=> D-Ribose 1,5-bisphosphate. alpha-D-Ribose 1,2-cyclic phosphate 5-phosphate + H2O <=> D-Ribose 1,5-bisphosphate (R10205, EC 3.1.4.55). Catalysed by phosphoribosyl 1,2-cyclic phosphate phosphodiesterase: phnP (CEQ07_09405).
* Pyruvate <=> Acetyl-CoA. Pyruvate + CoA + NAD+ <=> Acetyl-CoA + CO2 + NADH + H+ (R00209, EC 1.2.1.104). Catalysed by pyruvate dehydrogenase E1 component: aceE (CEQ07_06010); dihydrolipoyl dehydrogenase: lpdA; pyruvate dehydrogenase E2 component (dihydrolipoyllysine-residue acetyltransferase): aceF (CEQ07_06005).
* Pyruvate <=> L-Cysteine. L-Cysteine + H2O <=> Hydrogen sulfide + Pyruvate + Ammonia (R00782, EC 4.4.1.13). Catalysed by cysteine-S-conjugate beta-lyase: CEQ07_11615.
* L-Cystine <=> Thiocysteine. L-Cystine + H2O <=> Pyruvate + Ammonia + Thiocysteine (R02408, EC 4.4.1.13). Catalysed by cysteine-S-conjugate beta-lyase: CEQ07_11615.
* Pyruvate <=> D-Alanine. D-Alanine + 2-Oxoglutarate <=> Pyruvate + D-Glutamate (R01148, EC 2.6.1.21). Catalysed by D-alanine transaminase: CEQ07_10165.
* D-Alanine <=> D-Alanyl-D-alanine. ATP + 2 D-Alanine <=> ADP + Orthophosphate + D-Alanyl-D-alanine (R01150, EC 6.3.2.4). Catalysed by D-alanine-D-alanine ligase: CEQ07_02275.
* Pyruvate <=> D-Alanine. D-Amino acid + Pyruvate <=> 2-Oxo acid + D-Alanine (R01344, EC 2.6.1.21). Catalysed by D-alanine transaminase: CEQ07_10165.
* Pyruvate <=> Mercaptopyruvate. Mercaptopyruvate + Thioredoxin <=> Hydrogen sulfide + Pyruvate + Thioredoxin disulfide (R03105, EC 2.8.1.2). Catalysed by thiosulfate/3-mercaptopyruvate sulfurtransferase: CEQ07_06995.
* L-Cysteine + [Enzyme]-cysteine <=> [Enzyme]-S-sulfanylcysteine. [Enzyme]-cysteine + L-Cysteine <=> [Enzyme]-S-sulfanylcysteine + L-Alanine (R07460, EC 2.8.1.7). Catalysed by cysteine desulfurase: CEQ07_08540.
* Taurine <=> Sulfoacetaldehyde. Taurine + 2-Oxoglutarate <=> Sulfoacetaldehyde + L-Glutamate (R01684, EC 2.6.1.55). Catalysed by taurine---2-oxoglutarate transaminase: CEQ07_00370.
* 2-Oxoglutarate <=> Succinyl-CoA. 2-Oxoglutarate + CoA + NAD+ <=> Succinyl-CoA + CO2 + NADH + H+ (R08549, EC 1.2.1.105). Catalysed by 2-oxoglutarate dehydrogenase E1 component: sucA; dihydrolipoyl dehydrogenase: lpdA; 2-oxoglutarate dehydrogenase E2 component (dihydrolipoamide succinyltransferase): CEQ07_02760.
* (3S)-Citramalyl-CoA <=> Itaconyl-CoA. (3S)-Citramalyl-CoA <=> Itaconyl-CoA + H2O (R02491, EC 4.2.1.56). Catalysed by itaconyl-CoA hydratase / mesaconyl-C4 CoA hydratase: CEQ07_11010.
* (3S)-Citramalyl-CoA <=> (S)-2-Methylmalate. Succinyl-CoA + (S)-2-Methylmalate <=> Succinate + (3S)-Citramalyl-CoA (R03154, EC 2.8.3.22). Catalysed by itaconate CoA-transferase: CEQ07_11005.
* 2-Methylpropanoyl-CoA <=> 2-Methylprop-2-enoyl-CoA. 2-Methylpropanoyl-CoA + Acceptor <=> 2-Methylprop-2-enoyl-CoA + Reduced acceptor (R02661, EC 1.3.8.7). Catalysed by acyl-CoA dehydrogenase: CEQ07_10780, CEQ07_11020, CEQ07_11355.
* 2-Methylprop-2-enoyl-CoA <=> (S)-3-Hydroxyisobutyryl-CoA. 2-Methylprop-2-enoyl-CoA + H2O <=> (S)-3-Hydroxyisobutyryl-CoA (R04224, EC 4.2.1.17). Catalysed by 3-hydroxyacyl-CoA dehydrogenase / enoyl-CoA hydratase / 3-hydroxybutyryl-CoA epimerase / enoyl-CoA isomerase: CEQ07_00290.
* (S)-3-Hydroxyisobutyrate <=> (S)-Methylmalonate semialdehyde. (S)-3-Hydroxyisobutyrate + NAD+ <=> (S)-Methylmalonate semialdehyde + NADH + H+ (R05066, EC 1.1.1.31). Catalysed by 3-hydroxyisobutyrate dehydrogenase: mmsB (CEQ07_04370).
* (S)-Methylmalonate semialdehyde <=> Propanoyl-CoA. (S)-Methylmalonate semialdehyde + CoA + NAD+ <=> Propanoyl-CoA + CO2 + NADH + H+ (R00935, EC 1.2.1.27). Catalysed by malonate-semialdehyde dehydrogenase (acetylating) / methylmalonate-semialdehyde dehydrogenase: mmsA.
* (S)-Methylmalonate semialdehyde <=> L-3-Aminoisobutanoate. L-3-Aminoisobutanoate + 2-Oxoglutarate <=> (S)-Methylmalonate semialdehyde + L-Glutamate (R04188, EC 2.6.1.22). Catalysed by 4-aminobutyrate aminotransferase / (S)-3-amino-2-methylpropionate transaminase / 5-aminovalerate transaminase: gabT.
* D-Phenylalanine <=> Phenylpyruvate. D-Phenylalanine + H2O + Quinone <=> Phenylpyruvate + Ammonia + Hydroquinone (R01374, EC 1.4.5.1). Catalysed by D-amino-acid dehydrogenase: CEQ07_00890, CEQ07_08490.
* D-Phenylalanine <=> Phenylpyruvate. D-Phenylalanine + 2-Oxoglutarate <=> Phenylpyruvate + D-Glutamate (R01582, EC 2.6.1.21). Catalysed by D-alanine transaminase: CEQ07_10165.
* 3-Fumarylpyruvate <=> Fumarate + Pyruvate. 3-Fumarylpyruvate + H2O <=> Fumarate + Pyruvate (R01085, EC 3.7.1.20). Catalysed by fumarylpyruvate hydrolase: CEQ07_11830.
* (S)-4-Hydroxymandelate <=> 4-Hydroxyphenylglyoxylate. (S)-4-Hydroxymandelate + Oxygen <=> 4-Hydroxyphenylglyoxylate + Hydrogen peroxide (R06633, EC 1.1.3.46). Catalysed by 4-hydroxymandelate oxidase: CEQ07_08655.
* Itaconate <=> Itaconyl-CoA. ATP + Itaconate + CoA <=> ADP + Orthophosphate + Itaconyl-CoA (R02404, EC 6.2.1.5). Catalysed by succinyl-CoA synthetase alpha subunit: CEQ07_06220; succinyl-CoA synthetase beta subunit: CEQ07_06225.
* Itaconate <=> Itaconyl-CoA. Succinyl-CoA + Itaconate <=> Succinate + Itaconyl-CoA (R02407, EC 2.8.3.-). Catalysed by itaconate CoA-transferase: CEQ07_11005.
* GTP <=> Guanosine 3'-diphosphate 5'-triphosphate. ATP + GTP <=> AMP + Guanosine 3'-diphosphate 5'-triphosphate (R00429, EC 2.7.6.5). Catalysed by GTP pyrophosphokinase: CEQ07_08050; GTP diphosphokinase / guanosine-3',5'-bis(diphosphate) 3'-diphosphatase: CEQ07_04995.
* Guanosine 3'-diphosphate 5'-triphosphate <=> Guanosine 3',5'-bis(diphosphate). Guanosine 3'-diphosphate 5'-triphosphate + H2O <=> Guanosine 3',5'-bis(diphosphate) + Orthophosphate (R03409, EC 3.6.1.11, 3.6.1.40). Catalysed by exopolyphosphatase / guanosine-5'-triphosphate,3'-diphosphate pyrophosphatase: CEQ07_03340.
* Guanosine 3',5'-bis(diphosphate) <=> GDP. Guanosine 3',5'-bis(diphosphate) + H2O <=> GDP + Diphosphate (R00336, EC 3.1.7.2). Catalysed by GTP diphosphokinase / guanosine-3',5'-bis(diphosphate) 3'-diphosphatase: CEQ07_04995.
* Xanthosine 5'-phosphate <=> Xanthosine. Xanthosine 5'-phosphate + H2O <=> Xanthosine + Orthophosphate (R02719, EC 3.1.3.5). Catalysed by 5'/3'-nucleotidase: CEQ07_06770.
* dGTP <=> dGMP. dGTP + H2O <=> dGMP + Diphosphate (R01855, EC 3.6.1.-). Catalysed by XTP/dITP diphosphohydrolase: rdgB (CEQ07_05560).
* dGTP <=> Deoxyguanosine. dGTP + H2O <=> Deoxyguanosine + Triphosphate (R01856, EC 3.1.5.1). Catalysed by dGTPase: CEQ07_00310, CEQ07_10510.
* Deoxyguanosine <=> dGMP. dGMP + H2O <=> Deoxyguanosine + Orthophosphate (R01968, EC 3.1.3.5). Catalysed by 5'/3'-nucleotidase: CEQ07_06770.
* GTP <=> dGTP. GTP + Formate <=> dGTP + CO2 + H2O (R11633, EC 1.1.98.6). Catalysed by ribonucleoside-triphosphate reductase (formate): nrdD (CEQ07_01895).
* Dihydrofolate <=> Folate. Dihydrofolate + NAD+ <=> Folate + NADH + H+ (R02235, EC 1.5.1.3). Catalysed by dihydrofolate reductase: CEQ07_09755.
* Folate <=> Tetrahydrofolate. Tetrahydrofolate + 2 NAD+ <=> Folate + 2 NADH + 2 H+ (R00937, EC 1.5.1.3). Catalysed by dihydrofolate reductase: CEQ07_09755.
* Tetrahydrofolate <=> 10-Formyltetrahydrofolate. 10-Formyltetrahydrofolate + H2O <=> Formate + Tetrahydrofolate (R00944, EC 3.5.1.10). Catalysed by formyltetrahydrofolate deformylase: purU (CEQ07_02950).
* Folinic acid <=> 5,10-Methenyltetrahydrofolate. ATP + Folinic acid + H+ <=> ADP + Orthophosphate + 5,10-Methenyltetrahydrofolate (R02301, EC 6.3.3.2). Catalysed by 5-formyltetrahydrofolate cyclo-ligase: CEQ07_01645.
* Tetrahydrofolate <=> 10-Formyltetrahydrofolate. L-Methionyl-tRNA + 10-Formyltetrahydrofolate <=> Tetrahydrofolate + N-Formylmethionyl-tRNA (R03940, EC 2.1.2.9). Catalysed by methionyl-tRNA formyltransferase: CEQ07_01495.
* Tetrahydrofolate <=> 5,10-Methenyltetrahydrofolate. 5'-Phosphoribosylglycinamide + 5,10-Methenyltetrahydrofolate + H2O <=> 5'-Phosphoribosyl-N-formylglycinamide + Tetrahydrofolate (R04326, EC 2.1.2.2). Catalysed by phosphoribosylglycinamide formyltransferase 1: CEQ07_04040.
* Folate <=> Tetrahydrofolate. Tetrahydrofolate + 2 NADP+ <=> Folate + 2 NADPH + 2 H+ (R00940, EC 1.5.1.3). Catalysed by dihydrofolate reductase: CEQ07_09755.
* Dihydrofolate <=> Folate. Dihydrofolate + NADP+ <=> Folate + NADPH + H+ (R02236, EC 1.5.1.3). Catalysed by dihydrofolate reductase: CEQ07_09755.
* L-Methionine <=> Methanethiol. O-Acetyl-L-homoserine + Methanethiol <=> L-Methionine + Acetate (R00651, EC 2.5.1.49). Catalysed by O-acetylhomoserine (thiol)-lyase: CEQ07_00035, CEQ07_08310.
* Thiosulfate <=> Sulfite. Thiosulfate + Cyanide ion <=> Sulfite + Thiocyanate (R01931, EC 2.8.1.1). Catalysed by thiosulfate/3-mercaptopyruvate sulfurtransferase: CEQ07_06995.
* P1,P4-Bis(5'-adenosyl)tetraphosphate <=> ADP. P1,P4-Bis(5'-adenosyl)tetraphosphate + H2O <=> 2 ADP (R00125, EC 3.6.1.41). Catalysed by bis(5'-nucleosyl)-tetraphosphatase (symmetrical): CEQ07_01005.
* AMP <=> Adenine. AMP + H2O <=> Adenine + D-Ribose 5-phosphate (R00182, EC 3.2.2.4). Catalysed by AMP nucleosidase: CEQ07_07785.
* AMP <=> Adenosine. ATP + Adenosine <=> ADP + AMP (R00185, EC 2.7.1.20). Catalysed by adenosine kinase: CEQ07_01060.
* Adenosine <=> Adenine. Adenosine + Orthophosphate <=> Adenine + alpha-D-Ribose 1-phosphate (R01561, EC 2.4.2.1). Catalysed by purine-nucleoside/S-methyl-5'-thioadenosine phosphorylase / adenosine deaminase: pgeF.
* AMP <=> Adenine. AMP + Diphosphate <=> Adenine + 5-Phospho-alpha-D-ribose 1-diphosphate (R00190, EC 2.4.2.7). Catalysed by adenine phosphoribosyltransferase: CEQ07_09830.
* dADP <=> dAMP. ATP + dAMP <=> ADP + dADP (R01547, EC 2.7.4.3). Catalysed by adenylate kinase: CEQ07_08150.
* dAMP <=> Deoxyadenosine. dAMP + H2O <=> Deoxyadenosine + Orthophosphate (R02088, EC 3.1.3.5). Catalysed by 5'/3'-nucleotidase: CEQ07_06770.
* ATP <=> dATP. ATP + Formate <=> dATP + CO2 + H2O (R11634, EC 1.1.98.6). Catalysed by ribonucleoside-triphosphate reductase (formate): nrdD.
* Sulfite <=> Sulfate. Sulfite + Oxygen + H2O <=> Sulfate + Hydrogen peroxide (R00533, EC 1.8.3.1). Catalysed by sulfite oxidase: CEQ07_01065.
* Cob(I)yrinate a,c diamide <=> Adenosyl cobyrinate a,c diamide. Cob(I)yrinate a,c diamide + ATP <=> Adenosyl cobyrinate a,c diamide + Triphosphate (R05220, EC 2.5.1.17). Catalysed by cob(I)alamin adenosyltransferase: CEQ07_01440.
* 1-(5'-Phosphoribosyl)-5-amino-4-imidazolecarboxamide <=> 5-Amino-4-imidazolecarboxyamide. 1-(5'-Phosphoribosyl)-5-amino-4-imidazolecarboxamide + Diphosphate <=> 5-Amino-4-imidazolecarboxyamide + 5-Phospho-alpha-D-ribose 1-diphosphate (R04378, EC 2.4.2.7). Catalysed by adenine phosphoribosyltransferase: CEQ07_09830.
* Dimethylallyl diphosphate <=> tRNA containing 6-isopentenyladenosine. Dimethylallyl diphosphate + tRNA adenine <=> Diphosphate + tRNA containing 6-isopentenyladenosine (R01122, EC 2.5.1.75). Catalysed by tRNA dimethylallyltransferase: CEQ07_03135.
* D-Fructose 1-phosphate <=> Glycerone phosphate. D-Fructose 1-phosphate <=> Glycerone phosphate + D-Glyceraldehyde (R02568, EC 4.1.2.13). Catalysed by fructose-bisphosphate aldolase, class II: CEQ07_09045.
* D-Mannose <=> D-Mannose 6-phosphate. Protein N(pi)-phospho-L-histidine + D-Mannose <=> Protein histidine + D-Mannose 6-phosphate (R02630, EC 2.7.1.191). Catalysed by mannose PTS system EIIA component: CEQ07_06430.
* CTP <=> CMP. CTP + H2O <=> CMP + Diphosphate (R00515, EC 3.6.1.-). Catalysed by nucleoside triphosphate pyrophosphatase: maf (CEQ07_03370).
* CMP <=> Cytidine. CMP + H2O <=> Cytidine + Orthophosphate (R00511, EC 3.1.3.5). Catalysed by 5'/3'-nucleotidase: CEQ07_06770.
* Uracil <=> Cytosine. Cytosine + H2O <=> Uracil + Ammonia (R00974, EC 3.5.4.1). Catalysed by cytosine/creatinine deaminase: CEQ07_02320.
* CDP <=> CMP. ATP + CMP <=> ADP + CDP (R00512, EC 2.7.4.25). Catalysed by CMP/dCMP kinase: CEQ07_07180.
* dCTP <=> dUTP. dCTP + H2O <=> dUTP + Ammonia (R02325, EC 3.5.4.13). Catalysed by dCTP deaminase: CEQ07_00865.
* dUDP <=> dUMP. ATP + dUMP <=> ADP + dUDP (R02098, EC 2.7.4.9). Catalysed by dTMP kinase: CEQ07_05815.
* dUTP <=> UTP. UTP + Formate <=> dUTP + CO2 + H2O (R11635, EC 1.1.98.6). Catalysed by ribonucleoside-triphosphate reductase (formate): nrdD.
* CTP <=> dCTP. CTP + Formate <=> dCTP + CO2 + H2O (R11636, EC 1.1.98.6). Catalysed by ribonucleoside-triphosphate reductase (formate): nrdD.
* D-Lysine <=> 6-Amino-2-oxohexanoate. D-Lysine + 2-Oxo acid <=> 6-Amino-2-oxohexanoate + D-Amino acid (R02851, EC 2.6.1.21). Catalysed by D-alanine transaminase: CEQ07_10165.
* D-Serine <=> Pyruvate. D-Serine <=> Pyruvate + Ammonia (R00221, EC 4.3.1.18). Catalysed by D-serine dehydratase: CEQ07_09865.
* L-Serine <=> 5,10-Methylenetetrahydromethanopterin. L-Serine + 5,6,7,8-Tetrahydromethanopterin <=> 5,10-Methylenetetrahydromethanopterin + Glycine + H2O (R09099, EC 2.1.2.1). Catalysed by glycine hydroxymethyltransferase: glyA.
* N-Acetyl-D-glucosamine <=> N-Acetyl-alpha-D-glucosamine 1-phosphate. N-Acetyl-D-glucosamine + ATP <=> N-Acetyl-alpha-D-glucosamine 1-phosphate + ADP (R08968, EC 2.7.1.162, 2.7.1.-). Catalysed by N-acetylmuramate 1-kinase: CEQ07_03040.
* Chitobiose <=> N-Acetyl-D-glucosamine. Chitobiose + H2O <=> 2 N-Acetyl-D-glucosamine (R00022, EC 3.2.1.52). Catalysed by beta-N-acetylhexosaminidase: CEQ07_07680.
* Uroporphyrinogen I <=> Coproporphyrinogen I. Uroporphyrinogen I <=> Coproporphyrinogen I + 4 CO2 (R04972, EC 4.1.1.37). Catalysed by uroporphyrinogen decarboxylase: CEQ07_00555.
* Hydroxyproline <=> L-1-Pyrroline-3-hydroxy-5-carboxylate. Hydroxyproline + NAD+ <=> L-1-Pyrroline-3-hydroxy-5-carboxylate + NADH + H+ (R03291, EC 1.5.1.2). Catalysed by pyrroline-5-carboxylate reductase: CEQ07_06075.
* Hydroxyproline <=> L-1-Pyrroline-3-hydroxy-5-carboxylate. Hydroxyproline + NADP+ <=> L-1-Pyrroline-3-hydroxy-5-carboxylate + NADPH + H+ (R03293, EC 1.5.1.2). Catalysed by pyrroline-5-carboxylate reductase: CEQ07_06075.
* alpha-D-Ribose 1-phosphate <=> D-Ribose 5-phosphate (R01057, EC 5.4.2.2). Catalysed by phosphomannomutase / phosphoglucomutase: CEQ07_09705.
* UMP <=> UTP. UTP + H2O <=> UMP + Diphosphate (R00662, EC 3.6.1.-). Catalysed by nucleoside triphosphate pyrophosphatase: maf.
* UMP <=> Uridine. UMP + H2O <=> Uridine + Orthophosphate (R00963, EC 3.1.3.5). Catalysed by 5'/3'-nucleotidase: CEQ07_06770.
* UMP <=> Uracil. UMP + Diphosphate <=> Uracil + 5-Phospho-alpha-D-ribose 1-diphosphate (R00966, EC 2.4.2.9). Catalysed by uracil phosphoribosyltransferase: CEQ07_02610; pyrimidine operon attenuation protein / uracil phosphoribosyltransferase: CEQ07_00985.
* Thiamin diphosphate <=> Thiamin monophosphate. Thiamin diphosphate + H2O <=> Thiamin monophosphate + Orthophosphate (R00615, EC 3.6.1.-). Catalysed by ribosome biogenesis GTPase / thiamine phosphate phosphatase: rsgA.
* Thiamin diphosphate <=> Thiamin triphosphate. Thiamin diphosphate + ADP <=> Thiamin triphosphate + AMP (R11319, EC 2.7.4.3). Catalysed by adenylate kinase: CEQ07_08150.
* Inositol 1-phosphate <=> myo-Inositol. Inositol 1-phosphate + H2O <=> myo-Inositol + Orthophosphate (R01185, EC 3.1.3.25). Catalysed by myo-inositol-1(or 4)-monophosphatase: CEQ07_02355, CEQ07_07770.
* 2-Polyprenyl-6-methoxy-1,4-benzoquinone <=> 2-Polyprenyl-3-methyl-6-methoxy-1,4-benzoquinone. 2-Polyprenyl-6-methoxy-1,4-benzoquinone + S-Adenosyl-L-methionine <=> 2-Polyprenyl-3-methyl-6-methoxy-1,4-benzoquinone + S-Adenosyl-L-homocysteine (R08774). Catalysed by demethylmenaquinone methyltransferase / 2-methoxy-6-polyprenyl-1,4-benzoquinol methylase: CEQ07_09810.
* Links Ubiquinol and Ubiquinone. 2 Ubiquinol + Oxygen + 4 H+ <=> 2 Ubiquinone + 2 H2O + 4 H+ (R11325, EC 7.1.1.7). Catalysed by cytochrome bd ubiquinol oxidase subunit I: CEQ07_00020; cytochrome bd ubiquinol oxidase subunit II: cydB (CEQ07_00015).
* meso-2,6-Diaminoheptanedioate <=> UDP-N-acetylmuramoyl-L-alanyl-gamma-D-glutamyl-meso-2,6-diaminopimelate. ATP + UDP-N-acetylmuramoyl-L-alanyl-D-glutamate + meso-2,6-Diaminoheptanedioate <=> ADP + Orthophosphate + UDP-N-acetylmuramoyl-L-alanyl-gamma-D-glutamyl-meso-2,6-diaminopimelate (R02788, EC 6.3.2.13). Catalysed by MurE/MurF fusion protein: CEQ07_02245.
* UDP-N-acetylmuramoyl-L-alanyl-gamma-D-glutamyl-meso-2,6-diaminopimelate <=> UDP-N-acetylmuramoyl-L-alanyl-D-glutamyl-6-carboxy-L-lysyl-D-alanyl-D-alanine. ATP + UDP-N-acetylmuramoyl-L-alanyl-gamma-D-glutamyl-meso-2,6-diaminopimelate + D-Alanyl-D-alanine <=> ADP + Orthophosphate + UDP-N-acetylmuramoyl-L-alanyl-D-glutamyl-6-carboxy-L-lysyl-D-alanyl-D-alanine (R04617, EC 6.3.2.10). Catalysed by MurE/MurF fusion protein: CEQ07_02245.
* UDP-N-acetylmuramoyl-L-alanyl-D-glutamyl-6-carboxy-L-lysyl-D-alanyl-D-alanine <=> Undecaprenyl-diphospho-N-acetylmuramoyl-L-alanyl-D-glutamyl-meso-2,6-diaminopimeloyl-D-alanyl-D-alanine. UDP-N-acetylmuramoyl-L-alanyl-D-glutamyl-6-carboxy-L-lysyl-D-alanyl-D-alanine + di-trans,poly-cis-Undecaprenyl phosphate <=> UMP + Undecaprenyl-diphospho-N-acetylmuramoyl-L-alanyl-D-glutamyl-meso-2,6-diaminopimeloyl-D-alanyl-D-alanine (R05630, EC 2.7.8.13). Catalysed by phospho-N-acetylmuramoyl-pentapeptide-transferase: CEQ07_02250.
* Undecaprenyl-diphospho-N-acetylmuramoyl-L-alanyl-D-glutamyl-meso-2,6-diaminopimeloyl-D-alanyl-D-alanine <=> Undecaprenyl-diphospho-N-acetylmuramoyl-(N-acetylglucosamine)-L-alanyl-D-glutamyl-meso-2,6-diaminopimeloyl-D-alanyl-D-alanine. Undecaprenyl-diphospho-N-acetylmuramoyl-L-alanyl-D-glutamyl-meso-2,6-diaminopimeloyl-D-alanyl-D-alanine + UDP-N-acetyl-alpha-D-glucosamine <=> Undecaprenyl-diphospho-N-acetylmuramoyl-(N-acetylglucosamine)-L-alanyl-D-glutamyl-meso-2,6-diaminopimeloyl-D-alanyl-D-alanine + UDP (R05032, EC 2.4.1.227). Catalysed by UDP-N-acetylglucosamine--N-acetylmuramyl-(pentapeptide) pyrophosphoryl-undecaprenol N-acetylglucosamine transferase: murG (CEQ07_02265).
* Toluate <=> cis-1,2-Dihydroxy-4-methylcyclohexa-3,5-diene-1-carboxylate. Toluate + Oxygen + NADPH + H+ <=> cis-1,2-Dihydroxy-4-methylcyclohexa-3,5-diene-1-carboxylate + NADP+ (R05291, EC 1.14.12.-). Catalysed by benzoate/toluate 1,2-dioxygenase subunit alpha: CEQ07_11080; benzoate/toluate 1,2-dioxygenase subunit beta: benB; benzoate/toluate 1,2-dioxygenase reductase component: CEQ07_11090.
* cis-1,2-Dihydroxy-4-methylcyclohexa-3,5-diene-1-carboxylate <=> 4-Methylcatechol. cis-1,2-Dihydroxy-4-methylcyclohexa-3,5-diene-1-carboxylate + NADP+ <=> 4-Methylcatechol + CO2 + NADPH + H+ (R05293, EC 1.3.1.67). Catalysed by dihydroxycyclohexadiene carboxylate dehydrogenase: CEQ07_11095.
* 3-Hydroxyanthranilate <=> Cinnavalininate. 2 3-Hydroxyanthranilate + 4 Oxygen <=> Cinnavalininate + 2 Superoxide + 2 Hydrogen peroxide + 2 H+ (R02670, EC 1.11.1.6). Catalysed by catalase: CEQ07_10905.
* Nicotinate D-ribonucleotide <=> Nicotinate. Nicotinate D-ribonucleotide + Diphosphate + ADP + Orthophosphate <=> Nicotinate + 5-Phospho-alpha-D-ribose 1-diphosphate + ATP + H2O + H+ (R01724, EC 6.3.4.21). Catalysed by nicotinate phosphoribosyltransferase: pncB (CEQ07_08060).
* Nicotinate D-ribonucleotide <=> Nicotinate D-ribonucleoside. Nicotinate D-ribonucleotide + H2O <=> Nicotinate D-ribonucleoside + Orthophosphate (R03346, EC 3.1.3.5). Catalysed by 5'/3'-nucleotidase: CEQ07_06770.
* NAD+ <=> NADP+. ATP + NAD+ <=> ADP + NADP+ (R00104, EC 2.7.1.23). Catalysed by NAD+ kinase: CEQ07_03665.
